# 2-Oxocarboxylic acid metabolism - Alteromonas marina
KEGG pathway amab01210
Organism: Alteromonas marina (Prokaryotes > Bacteria > other Gammaproteobacteria > Alteromonas)
Genes are placed on KEGG's reference pathway by orthology. The organism may not use every step.
Only part of this genome's gene assignments is listed here.
Class: Pathway map

2-Oxocarboxylic acids, also called 2-oxo acids and alpha-keto acids, are the most elementary set of metabolites that includes pyruvate (2-oxopropanoate), 2-oxobutanoate, oxaloacetate (2-oxosuccinate) and 2-oxoglutarate. This diagram illustrates the architecture of chain extension and modification reaction modules for 2-oxocarboxylic acids. The chain extension module RM001 is a tricarboxylic pathway where acetyl-CoA derived carbon is used to extend the chain length by one. The chain modification modules RM002 (including RM032) and RM033, together with a reductive amination step (RC00006 or RC00036), generate basic and branched-chain amino acids, respectively. The modification module RM030 is used in the biosynthesis of glucosinolates, a class of plant secondary metabolites, for conversion to oxime followed by addition of thio-glucose moiety. Furthermore, the chain extension from 2-oxoadipate to 2-oxosuberate is followed by coenzyme B biosynthesis in methonogenic archaea.

## Valine/isoleucine biosynthesis, pyruvate => valine / 2-oxobutanoate => isoleucine (module M00019, complete in this genome)
1) Pyruvate => (S)-2-Acetolactate. (S)-2-Acetolactate + CO2 <=> 2 Pyruvate (R00226, EC 2.2.1.6). Catalysed by acetolactate synthase I/II/III large subunit: ACI7YQ_02155, ACI7YQ_17775; acetolactate synthase I/III small subunit: ilvN (ACI7YQ_02160).
2) (S)-2-Acetolactate <=> 3-Hydroxy-3-methyl-2-oxobutanoic acid (R05071, EC 1.1.1.86). Catalysed by ketol-acid reductoisomerase: ilvC (ACI7YQ_19075).
3) 3-Hydroxy-3-methyl-2-oxobutanoic acid => (R)-2,3-Dihydroxy-3-methylbutanoate. (R)-2,3-Dihydroxy-3-methylbutanoate + NADP+ <=> 3-Hydroxy-3-methyl-2-oxobutanoic acid + NADPH + H+ (R04440, EC 1.1.1.86). Catalysed by ketol-acid reductoisomerase: ilvC.
  Alternative to steps 2-3: (S)-2-Acetolactate => (R)-2,3-Dihydroxy-3-methylbutanoate. (R)-2,3-Dihydroxy-3-methylbutanoate + NADP+ <=> (S)-2-Acetolactate + NADPH + H+ (R04439, EC 1.1.1.86). Catalysed by ketol-acid reductoisomerase: ilvC.
4) (R)-2,3-Dihydroxy-3-methylbutanoate => 3-Methyl-2-oxobutanoic acid. (R)-2,3-Dihydroxy-3-methylbutanoate <=> 3-Methyl-2-oxobutanoic acid + H2O (R04441, EC 4.2.1.9). Catalysed by dihydroxy-acid dehydratase: ilvD (ACI7YQ_19055).
5) 3-Methyl-2-oxobutanoic acid <=> L-Valine. L-Valine + 2-Oxoglutarate <=> 3-Methyl-2-oxobutanoic acid + L-Glutamate (R01214, EC 2.6.1.42). Catalysed by branched-chain amino acid aminotransferase: ACI7YQ_01615.
6) New starting compound: 2-Oxobutanoate => (S)-2-Aceto-2-hydroxybutanoate. Pyruvate + 2-Oxobutanoate <=> (S)-2-Aceto-2-hydroxybutanoate + CO2 (R08648, EC 2.2.1.6). Catalysed by acetolactate synthase I/II/III large subunit: ACI7YQ_02155, ACI7YQ_17775; acetolactate synthase I/III small subunit: ilvN.
7) (S)-2-Aceto-2-hydroxybutanoate <=> (R)-3-Hydroxy-3-methyl-2-oxopentanoate (R05069, EC 1.1.1.86). Catalysed by ketol-acid reductoisomerase: ilvC.
8) (R)-3-Hydroxy-3-methyl-2-oxopentanoate => (R)-2,3-Dihydroxy-3-methylpentanoate. (R)-2,3-Dihydroxy-3-methylpentanoate + NADP+ <=> (R)-3-Hydroxy-3-methyl-2-oxopentanoate + NADPH + H+ (R05068, EC 1.1.1.86). Catalysed by ketol-acid reductoisomerase: ilvC.
9) (R)-2,3-Dihydroxy-3-methylpentanoate => (S)-3-Methyl-2-oxopentanoic acid. (R)-2,3-Dihydroxy-3-methylpentanoate <=> (S)-3-Methyl-2-oxopentanoic acid + H2O (R05070, EC 4.2.1.9). Catalysed by dihydroxy-acid dehydratase: ilvD.
10) (S)-3-Methyl-2-oxopentanoic acid <=> L-Isoleucine. L-Isoleucine + 2-Oxoglutarate <=> (S)-3-Methyl-2-oxopentanoic acid + L-Glutamate (R02199, EC 2.6.1.42). Catalysed by branched-chain amino acid aminotransferase: ACI7YQ_01615.

## Citrate cycle, first carbon oxidation, oxaloacetate => 2-oxoglutarate (module M00010, complete in this genome)
1) Oxaloacetate + Acetyl-CoA => Citrate. Citrate + CoA <=> Acetyl-CoA + H2O + Oxaloacetate (R00351, EC 2.3.3.1, 2.3.3.5). Catalysed by citrate synthase: ACI7YQ_09230; 2-methylcitrate synthase: prpC (ACI7YQ_15025).
2) Citrate => Isocitrate. Citrate <=> cis-Aconitate + H2O (R01325, EC 4.2.1.3). Catalysed by aconitate hydratase 2 / 2-methylisocitrate dehydratase: ACI7YQ_03255, acnB (ACI7YQ_03285); aconitate hydratase A / 2-methylisocitrate dehydratase: acnA (ACI7YQ_01630). Then: Isocitrate <=> cis-Aconitate + H2O (R01900, EC 4.2.1.3). Catalysed by aconitate hydratase 2 / 2-methylisocitrate dehydratase: ACI7YQ_03255, acnB; aconitate hydratase A / 2-methylisocitrate dehydratase: acnA. Alternatively: Citrate <=> Isocitrate (R01324, EC 4.2.1.3). Catalysed by aconitate hydratase 2 / 2-methylisocitrate dehydratase: ACI7YQ_03255, acnB; aconitate hydratase A / 2-methylisocitrate dehydratase: acnA.
3) Isocitrate => 2-Oxoglutarate. Isocitrate + NADP+ <=> Oxalosuccinate + NADPH + H+ (R01899, EC 1.1.1.42). Catalysed by isocitrate dehydrogenase: ACI7YQ_08655. Then: Oxalosuccinate <=> 2-Oxoglutarate + CO2 (R00268, EC 1.1.1.42). Catalysed by isocitrate dehydrogenase: ACI7YQ_08655. Alternatively: Isocitrate + NADP+ <=> 2-Oxoglutarate + CO2 + NADPH + H+ (R00267, EC 1.1.1.42). Catalysed by isocitrate dehydrogenase: ACI7YQ_08655. Alternatively: Isocitrate + NAD+ <=> 2-Oxoglutarate + CO2 + NADH + H+ (R00709, EC 1.1.1.41). Catalysed by isocitrate dehydrogenase (NAD+): ACI7YQ_04430.

## Leucine biosynthesis, 2-oxoisovalerate => 2-oxoisocaproate (module M00432, complete in this genome)
1) 3-Methyl-2-oxobutanoic acid + Acetyl-CoA => alpha-Isopropylmalate. alpha-Isopropylmalate + CoA <=> Acetyl-CoA + 3-Methyl-2-oxobutanoic acid + H2O (R01213, EC 2.3.3.13). Catalysed by 2-isopropylmalate synthase: leuA (ACI7YQ_04260).
2) alpha-Isopropylmalate => (2R,3S)-3-Isopropylmalate. alpha-Isopropylmalate <=> 2-Isopropylmaleate + H2O (R03968, EC 4.2.1.33). Catalysed by 3-isopropylmalate/(R)-2-methylmalate dehydratase large subunit: leuC (ACI7YQ_04250); 3-isopropylmalate/(R)-2-methylmalate dehydratase small subunit: leuD (ACI7YQ_04245). Then: (2R,3S)-3-Isopropylmalate <=> 2-Isopropylmaleate + H2O (R04001, EC 4.2.1.33). Catalysed by 3-isopropylmalate/(R)-2-methylmalate dehydratase large subunit: leuC; 3-isopropylmalate/(R)-2-methylmalate dehydratase small subunit: leuD.
3) (2R,3S)-3-Isopropylmalate => 4-Methyl-2-oxopentanoate. (2R,3S)-3-Isopropylmalate + NAD+ <=> (2S)-2-Isopropyl-3-oxosuccinate + NADH + H+ (R04426, EC 1.1.1.85). Catalysed by 3-isopropylmalate dehydrogenase: leuB (ACI7YQ_04255). Then: 4-Methyl-2-oxopentanoate + CO2 <=> (2S)-2-Isopropyl-3-oxosuccinate (R01652). Non-enzymatic.

## Ornithine biosynthesis, glutamate => ornithine (module M00028, partly present)
1) L-Glutamate => N-Acetyl-L-glutamate. Acetyl-CoA + L-Glutamate <=> CoA + N-Acetyl-L-glutamate (R00259, EC 2.3.1.1). Catalysed by amino-acid N-acetyltransferase: argA (ACI7YQ_02005).
2) N-Acetyl-L-glutamate => N-Acetyl-L-glutamate 5-phosphate. ATP + N-Acetyl-L-glutamate <=> ADP + N-Acetyl-L-glutamate 5-phosphate (R02649, EC 2.7.2.8). Catalysed by acetylglutamate kinase: argB (ACI7YQ_02025).
3) N-Acetyl-L-glutamate 5-phosphate => N-Acetyl-L-glutamate 5-semialdehyde. N-Acetyl-L-glutamate 5-semialdehyde + Orthophosphate + NADP+ <=> N-Acetyl-L-glutamate 5-phosphate + NADPH + H+ (R03443, EC 1.2.1.38). Catalysed by N-acetyl-gamma-glutamyl-phosphate reductase: argC (ACI7YQ_02030).
4) N-Acetyl-L-glutamate 5-semialdehyde => N-Acetylornithine. N-Acetylornithine + 2-Oxoglutarate <=> N-Acetyl-L-glutamate 5-semialdehyde + L-Glutamate (R02283, EC 2.6.1.11). Catalysed by acetylornithine/N-succinyldiaminopimelate aminotransferase: ACI7YQ_01885.
5) N-Acetylornithine => L-Ornithine. Reaction R00669 or R02282.

## Isoleucine biosynthesis, pyruvate => 2-oxobutanoate (module M00535, partly present)
1) Pyruvate => (R)-2-Methylmalate. Reaction R07399.
2) (R)-2-Methylmalate => 2-Methylmaleate. (R)-2-Methylmalate <=> 2-Methylmaleate + H2O (R03896, EC 4.2.1.35). Catalysed by 3-isopropylmalate/(R)-2-methylmalate dehydratase large subunit: leuC; 3-isopropylmalate/(R)-2-methylmalate dehydratase small subunit: leuD.
3) 2-Methylmaleate => D-erythro-3-Methylmalate. 2-Methylmaleate + H2O <=> D-erythro-3-Methylmalate (R03898, EC 4.2.1.35). Catalysed by 3-isopropylmalate/(R)-2-methylmalate dehydratase large subunit: leuC; 3-isopropylmalate/(R)-2-methylmalate dehydratase small subunit: leuD.
4) D-erythro-3-Methylmalate => 2-Oxobutanoate. 2-Oxobutanoate + CO2 + NADH + H+ <=> D-erythro-3-Methylmalate + NAD+ (R00994, EC 1.1.1.85). Catalysed by 3-isopropylmalate dehydrogenase: leuB.

## Further reactions
  L-Aspartate => 4-Phospho-L-aspartate. ATP + L-Aspartate <=> ADP + 4-Phospho-L-aspartate (R00480, EC 2.7.2.4). Catalysed by aspartate kinase: lysC (ACI7YQ_03295).
  4-Phospho-L-aspartate => L-Aspartate 4-semialdehyde. L-Aspartate 4-semialdehyde + Orthophosphate + NADP+ <=> 4-Phospho-L-aspartate + NADPH + H+ (R02291, EC 1.2.1.11). Catalysed by aspartate-semialdehyde dehydrogenase: asd (ACI7YQ_06250), ACI7YQ_11945.
  2-Oxoglutarate <=> L-Glutamate. L-Alanine + 2-Oxoglutarate <=> Pyruvate + L-Glutamate (R00258, EC 2.6.1.2). Catalysed by alanine-synthesizing transaminase: ACI7YQ_10865.
  Links 2-Oxoglutarate + L-Phenylalanine and L-Glutamate + Phenylpyruvate. L-Phenylalanine + 2-Oxoglutarate <=> Phenylpyruvate + L-Glutamate (R00694, EC 2.6.1.1). Catalysed by aspartate aminotransferase: ACI7YQ_10695.
  Links 2-Oxoglutarate + L-Tyrosine and L-Glutamate + 3-(4-Hydroxyphenyl)pyruvate. L-Tyrosine + 2-Oxoglutarate <=> 3-(4-Hydroxyphenyl)pyruvate + L-Glutamate (R00734, EC 2.6.1.1). Catalysed by aspartate aminotransferase: ACI7YQ_10695.
  2-Oxoglutarate => Succinyl-CoA. 2-Oxoglutarate + CoA + NAD+ <=> Succinyl-CoA + CO2 + NADH + H+ (R08549, EC 1.2.1.105). Catalysed by 2-oxoglutarate dehydrogenase E1 component: ACI7YQ_09255; dihydrolipoyl dehydrogenase: lpdA (ACI7YQ_14390); 2-oxoglutarate dehydrogenase E2 component (dihydrolipoamide succinyltransferase): odhB (ACI7YQ_09260).
  2-Oxoadipate => Glutaryl-CoA. 2-Oxoadipate + CoA + NAD+ <=> Glutaryl-CoA + CO2 + NADH + H+ (R01933, EC 1.2.1.-). Catalysed by dihydrolipoyl dehydrogenase: lpdA; 2-oxoglutarate dehydrogenase E2 component (dihydrolipoamide succinyltransferase): odhB.
  Pyruvate => Acetyl-CoA. Pyruvate + CoA + NAD+ <=> Acetyl-CoA + CO2 + NADH + H+ (R00209, EC 1.2.1.104). Catalysed by pyruvate dehydrogenase E1 component: aceE (ACI7YQ_14400); dihydrolipoyl dehydrogenase: lpdA; pyruvate dehydrogenase E2 component (dihydrolipoyllysine-residue acetyltransferase): aceF (ACI7YQ_14395).
  3-Methyl-2-oxobutanoic acid => 2-Methylpropanoyl-CoA. 3-Methyl-2-oxobutanoic acid + CoA + NAD+ <=> 2-Methylpropanoyl-CoA + CO2 + NADH + H+ (R01210, EC 1.2.1.25). Catalysed by 2-oxoisovalerate dehydrogenase E1 component subunit alpha: ACI7YQ_09595; 2-oxoisovalerate dehydrogenase E1 component subunit beta: ACI7YQ_09600; dihydrolipoyl dehydrogenase: lpdA; 2-oxoisovalerate dehydrogenase E2 component (dihydrolipoyl transacylase): ACI7YQ_09605.
  2-Oxobutanoate <=> (S)-2-Aminobutanoate. (S)-2-Aminobutanoate + 2-Oxoglutarate <=> 2-Oxobutanoate + L-Glutamate (R10991, EC 2.6.1.42). Catalysed by branched-chain amino acid aminotransferase: ACI7YQ_01615.
  (S)-3-Methyl-2-oxopentanoic acid => (S)-2-Methylbutanoyl-CoA. (S)-3-Methyl-2-oxopentanoic acid + CoA + NAD+ <=> (S)-2-Methylbutanoyl-CoA + CO2 + NADH + H+ (R03171, EC 1.2.1.25). Catalysed by 2-oxoisovalerate dehydrogenase E1 component subunit alpha: ACI7YQ_09595; 2-oxoisovalerate dehydrogenase E1 component subunit beta: ACI7YQ_09600; dihydrolipoyl dehydrogenase: lpdA; 2-oxoisovalerate dehydrogenase E2 component (dihydrolipoyl transacylase): ACI7YQ_09605.
  Oxaloacetate <=> L-Aspartate. L-Aspartate + 2-Oxoglutarate <=> Oxaloacetate + L-Glutamate (R00355, EC 2.6.1.1). Catalysed by aspartate aminotransferase: ACI7YQ_10695.
  alpha-Isopropylmalate => (2R,3S)-3-Isopropylmalate. (2R,3S)-3-Isopropylmalate <=> alpha-Isopropylmalate (R10170, EC 4.2.1.33). Catalysed by 3-isopropylmalate/(R)-2-methylmalate dehydratase large subunit: leuC; 3-isopropylmalate/(R)-2-methylmalate dehydratase small subunit: leuD.
  (2R,3S)-3-Isopropylmalate => 4-Methyl-2-oxopentanoate. (2R,3S)-3-Isopropylmalate + NAD+ <=> 4-Methyl-2-oxopentanoate + CO2 + NADH + H+ (R10052, EC 1.1.1.85). Catalysed by 3-isopropylmalate dehydrogenase: leuB.
  4-Methyl-2-oxopentanoate <=> L-Leucine. L-Leucine + 2-Oxoglutarate <=> 4-Methyl-2-oxopentanoate + L-Glutamate (R01090, EC 2.6.1.42). Catalysed by branched-chain amino acid aminotransferase: ACI7YQ_01615.
  4-Methyl-2-oxopentanoate => 3-Methylbutanoyl-CoA. 4-Methyl-2-oxopentanoate + CoA + NAD+ <=> 3-Methylbutanoyl-CoA + CO2 + NADH + H+ (R01651, EC 1.2.1.25). Catalysed by 2-oxoisovalerate dehydrogenase E1 component subunit alpha: ACI7YQ_09595; 2-oxoisovalerate dehydrogenase E1 component subunit beta: ACI7YQ_09600; dihydrolipoyl dehydrogenase: lpdA; 2-oxoisovalerate dehydrogenase E2 component (dihydrolipoyl transacylase): ACI7YQ_09605.
  L-Alanine <=> Pyruvate. L-Alanine + Glyoxylate <=> Pyruvate + Glycine (R00369, EC 2.6.1.44). Catalysed by alanine-glyoxylate transaminase / serine-glyoxylate transaminase / serine-pyruvate transaminase: ACI7YQ_09630.
  2-(2'-Methylthio)ethylmalic acid <=> 3-(2'-Methylthio)ethylmalic acid (R08620, EC 4.2.1.170). Catalysed by 3-isopropylmalate/(R)-2-methylmalate dehydratase large subunit: leuC.
  Links 2-Oxo-5-methylthiopentanoic acid and Homomethionine. 2-Oxo-5-methylthiopentanoic acid + L-Amino acid <=> Homomethionine + 2-Oxo acid (R08622, EC 2.6.1.-). Catalysed by branched-chain amino acid aminotransferase: ACI7YQ_01615.
  2-(3'-Methylthio)propylmalic acid <=> 3-(3'-Methylthio)propylmalic acid (R08624, EC 4.2.1.170). Catalysed by 3-isopropylmalate/(R)-2-methylmalate dehydratase large subunit: leuC.
  Links 2-Oxo-6-methylthiohexanoic acid and Dihomomethionine. 2-Oxo-6-methylthiohexanoic acid + L-Amino acid <=> Dihomomethionine + 2-Oxo acid (R08626, EC 2.6.1.-). Catalysed by branched-chain amino acid aminotransferase: ACI7YQ_01615.
  2-(4'-Methylthio)butylmalic acid <=> 3-(4'-Methylthio)butylmalic acid (R08628, EC 4.2.1.170). Catalysed by 3-isopropylmalate/(R)-2-methylmalate dehydratase large subunit: leuC.
  2-(5'-Methylthio)pentylmalic acid <=> 3-(5'-Methylthio)pentylmalic acid (R08634, EC 4.2.1.170). Catalysed by 3-isopropylmalate/(R)-2-methylmalate dehydratase large subunit: leuC.
  2-(6'-Methylthio)hexylmalic acid <=> 3-(6'-Methylthio)hexylmalic acid (R08641, EC 4.2.1.170). Catalysed by 3-isopropylmalate/(R)-2-methylmalate dehydratase large subunit: leuC.
  2-(7'-Methylthio)heptylmalic acid <=> 3-(7'-Methylthio)heptylmalic acid (R08645, EC 4.2.1.170). Catalysed by 3-isopropylmalate/(R)-2-methylmalate dehydratase large subunit: leuC.

## Modules complete in this genome
  Valine/isoleucine biosynthesis, pyruvate => valine / 2-oxobutanoate => isoleucine (M00019)
  Citrate cycle, first carbon oxidation, oxaloacetate => 2-oxoglutarate (M00010)
  Citrate cycle, second carbon oxidation, 2-oxoglutarate => oxaloacetate (M00011)
  Leucine biosynthesis, 2-oxoisovalerate => 2-oxoisocaproate (M00432)
  Pyruvate oxidation, pyruvate => acetyl-CoA (M00307)
